Cardiolipin Biosynthesis CL(i-12:0/i-14:0/a-21:0/23:0) (SMP0560620)

Organism: Bos taurus
Category: Metabolite Pathway / Metabolic
Propagated by homology from SMP0390305

Reactions among these elements:
1. Dihydroxyacetone phosphate + NADH => Glycerol 3-phosphate + NAD; catalysed by Glycerol-3-phosphate dehydrogenase [NAD(+)], cytoplasmic (GPD1)
2. Isododecanoyl-CoA + Glycerol 3-phosphate => Coenzyme A + LysoPA(i-12:0/0:0); catalysed by Glycerol-3-phosphate acyltransferase
3. LysoPA(i-12:0/0:0) + Isotetradecanoyl-CoA => PA(i-12:0/i-14:0) + Coenzyme A; catalysed by 1-Acyl-sn-glycerol-3-phosphate acyltransferase epsilon
4. Cytidine triphosphate + PA(i-12:0/i-14:0) => Pyrophosphate + CDP-DG(i-12:0/i-14:0); catalysed by Phosphatidate cytidylyltransferase 2
5. CDP-DG(i-12:0/i-14:0) + Glycerol 3-phosphate => PGP(i-12:0/i-14:0) + Cytidine monophosphate; catalysed by CDP-diacylglycerol--glycerol-3-phosphate 3-phosphatidyltransferase, mitochondrial

Proteins:
Glycerol-3-phosphate dehydrogenase [NAD(+)], cytoplasmic (GPD1, Q5EA88); Glycerol-3-phosphate dehydrogenase [NAD(+)], cytoplasmic (GPD1, Q2HJE6); Phosphatidate cytidylyltransferase 2 (CDS2, A0JNC1); CDP-diacylglycerol--glycerol-3-phosphate 3-phosphatidyltransferase, mitochondrial (PGS1, Q2KJ28); Glycerol-3-phosphate acyltransferase; 1-Acyl-sn-glycerol-3-phosphate acyltransferase epsilon; Phosphatidylglycerophosphatase and protein-tyrosine phosphatase 1; Cardiolipin synthase

Genes in the diagram:
GPAM, AGPAT4, PTPMT1, CRLS1

Metabolites:
CDP-DG(i-12:0/i-14:0); Coenzyme A; Cytidine monophosphate; Cytidine triphosphate; Dihydroxyacetone phosphate; Glycerol 3-phosphate; Hydrogen Ion; Isododecanoyl-CoA; Isotetradecanoyl-CoA; LysoPA(i-12:0/0:0); NAD; NADH; PA(i-12:0/i-14:0); PG(16:0/16:0); PGP(i-12:0/i-14:0); Phosphate; Pyrophosphate; Water

Summary:
Cardiolipin (CL) is an important component of the inner mitochondrial membrane where it constitutes about 20% of the total lipid composition. It is essential for the optimal function of numerous enzymes that are involved in mitochondrial energy metabolism (Wikipedia). Cardiolipin biosynthesis occurs mainly in the mitochondria, but there also exists an alternative synthesis route for CDP-diacylglycerol that takes place in the endoplasmic reticulum. This second route may supplement this pathway. All membrane-localized enzymes are coloured dark green in the image. First, dihydroxyacetone phosphate (or glycerone phosphate) from glycolysis is used by the cytosolic enzyme glycerol-3-phosphate dehydrogenase [NAD(+)] to synthesize sn-glycerol 3-phosphate. Second, the mitochondrial outer membrane enzyme glycerol-3-phosphate acyltransferase esterifies an acyl-group to the sn-1 position of sn-glycerol 3-phosphate to form 1-acyl-sn-glycerol 3-phosphate (lysophosphatidic acid or LPA). Third, the enzyme 1-acyl-sn-glycerol-3-phosphate acyltransferase converts LPA into phosphatidic acid (PA or 1,2-diacyl-sn-glycerol 3-phosphate) by esterifying an acyl-group to the sn-2 position of the glycerol backbone. PA is then transferred to the inner mitochondrial membrane to continue cardiolipin synthesis. Fourth, magnesium-dependent phosphatidate cytidylyltransferase catalyzes the conversion of PA into CDP-diacylglycerol. Fifth, CDP-diacylglycerol--glycerol-3-phosphate 3-phosphatidyltransferase synthesizes phosphatidylglycerophosphate (PGP). Sixth, phosphatidylglycerophosphatase and protein-tyrosine phosphatase dephosphorylates PGP to form phosphatidylglycerol (PG). Last, cardiolipin synthase catalyzes the synthesis of cardiolipin by transferring a phosphatidyl group from a second CDP-diacylglycerol to PG. It requires a divalent metal cation cofactor.

References:
PMID 16305752, PMID 16276094, PMID 19393038